One subsystem of . (ModelSEED/MicrobiomeNotebooks), a genome-scale metabolic model of Mitsuokella multacida DSM 20544: 5 reactions and 3 genes.
The model file names no subsystems; reactions are grouped by the subsystem or pathway that their identifiers have in BiGG, VMH, KEGG or MetaCyc, so a group may be only a fragment of its pathway.

1. Propanoyl-CoA:carbon-dioxide ligase (ADP-forming), EC 6.4.1.3
   ATP + Propionyl-CoA + H2CO3 → ADP + Phosphate + H+ + D-methylmalonyl-CoA  (cytosol)
   Genes: JACGKO_08870

2. L-Isoleucine:2-oxoglutarate aminotransferase, EC 2.6.1.42
   2-Oxoglutarate + L-Isoleucine ⇌ L-Glutamate + 3MOP  (cytosol)
   Genes: JACGKO_05270

3. L-Valine:2-oxoglutarate aminotransferase, EC 2.6.1.42, 2.6.1.6
   2-Oxoglutarate + L-Valine ⇌ L-Glutamate + 3-Methyl-2-oxobutanoate  (cytosol)
   Genes: JACGKO_05270

4. L-Leucine:2-oxoglutarate aminotransferase, EC 2.6.1.42, 2.6.1.6, 2.6.1.67
   2-Oxoglutarate + L-Leucine ⇌ L-Glutamate + 4MOP  (cytosol)
   Genes: JACGKO_05270

5. acetyl-CoA:propanoyl-CoA 2-C-acetyltransferase, EC 2.3.1.16, 2.3.1.9
   Acetyl-CoA + Propionyl-CoA ⇌ CoA + 2-Methylacetoacetyl-CoA  (cytosol)
   Genes: JACGKO_07400

Subsystem: Valine, leucine and isoleucine degradation